Reactions with no subsystem in an organism or community that the file does not name
Subsystem of SRR9220134.asm1 (Gibbons-Lab/2021_microbiome_course_data), a genome-scale metabolic model of an organism or community that the file does not name. It holds 54 reactions and 49 genes.

1. Aryl alcohol dehydrogenase
   NADH + Phenylacetaldehyde <-> NAD+ + Phenylethyl alcohol  (cytosol)
   Genes: k141_160_10

2. Acyl-CoA dehydrogenase (decanoyl-CoA), EC 1.3.99.3
   Decanoyl-CoA (n-C10:0CoA) + NAD+ -> Trans-Dec-2-enoyl-CoA + H+ + NADH  (cytosol)
   Genes: k141_227_80

3. Acyl-CoA dehydrogenase (dodecanoyl-CoA)
   Dodecanoyl-CoA (n-C12:0CoA) + NAD+ -> Trans-Dodec-2-enoyl-CoA + H+ + NADH  (cytosol)
   Genes: k141_227_80

4. Aconitase I
   Citrate <-> Cis-Aconitate + H2O  (cytosol)
   Genes: k141_239_19

5. Aconitase II
   Cis-Aconitate + H2O <-> Isocitrate  (cytosol)
   Genes: k141_239_19

6. Phosphoadenylyl selenate reductase  thioredoxin
   3'-Phosphoadenylylselenate + Reduced thioredoxin -> 2 H+ + Adenosine 3',5'-bisphosphate + Selenite + Oxidized thioredoxin  (cytosol)
   Genes: k141_238_16 or k141_257_63 or k141_68_16

7. Phosphoribosylaminoimidazole carboxylase
   5-amino-1-(5-phospho-D-ribosyl)imidazole + ATP + CO2 + H2O -> 5-Carboxyamino-1-(5-phospho-D-ribosyl)imidazole + ADP + 2 H+ + Phosphate  (cytosol)
   Genes: k141_111_11

8. Phosphoribosylaminoimidazole carboxymutase
   5-Carboxyamino-1-(5-phospho-D-ribosyl)imidazole -> 5-amino-1-(5-phospho-D-ribosyl)imidazole-4-carboxylate  (cytosol)
   Genes: k141_111_10

9. Anthranilate synthase (NH3)
   Chorismate + Ammonia -> Anthranilate + H2O + Pyruvate  (cytosol)
   Genes: k141_109_119 and k141_178_23

10. Pyruvate acetaldehydetransferase (decarboxylating)
   2 H+ + Pyruvate + Thiamine diphosphate -> 2-(alpha-Hydroxyethyl)thiamine diphosphate + CO2  (cytosol)
   Genes: k141_14_33 and k141_14_34 and k141_165_4

11. 2-aceto-2-hydroxybutanoate synthase
   2-(alpha-Hydroxyethyl)thiamine diphosphate + 2-Oxobutanoate -> (S)-2-Aceto-2-hydroxybutanoate + H+ + Thiamine diphosphate  (cytosol)
   Genes: k141_14_33 and k141_14_34 and k141_165_4

12. PDC
   2-(alpha-Hydroxyethyl)thiamine diphosphate <-> Acetaldehyde + Thiamine diphosphate  (cytosol)

13. Biomass reaction
   0.000223 10-Formyltetrahydrofolate + 0.513689 L-Alanine + 0.000223 S-Adenosyl-L-methionine + 0.295792 L-Arginine + 0.241055 L-Asparagine + 0.241055 L-Aspartate + 54.1248 ATP + 0.005205 Calcium + 0.005205 Chloride + 0.000576 CoA + 0.0001 Co2+ + 0.133508 CTP + 0.000709 Copper + 0.09158 L-Cysteine + 0.026166 DATP + 0.027017 DCTP + 0.027017 DGTP + 0.026166 DTTP + 0.000223 FAD + 0.006715 Fe2+ + 0.007808 Iron (Fe3+) + 0.26316 L-Glutamine + 0.26316 L-Glutamate + 0.612638 Glycine + 0.215096 GTP + 48.6015 H2O + 0.094738 L-Histidine + 0.290529 L-Isoleucine + 0.195193 Potassium + 0.450531 L-Leucine + 0.343161 L-Lysine + 0.153686 L-Methionine + 0.008675 Magnesium + 0.000223 5,10-Methylenetetrahydrofolate + 0.000691 Manganese + 0.0001 Menaquinol 8 + 0.001831 NAD+ + 0.000447 NADP+ + 0.185265 L-Phenylalanine + 0.221055 L-Proline + 0.000223 Pyridoxal 5'-phosphate + 0.000223 Riboflavin C17H20N4O6 + 0.215792 L-Serine + 0.004338 Sulfate + 0.000223 5,6,7,8-Tetrahydrofolate + 0.000223 Thiamine diphosphate + 0.253687 L-Threonine + 0.056843 L-Tryptophan + 0.137896 L-Tyrosine + 0.1 Undecaprenyl-diphospho-N-acetylmuramoyl-(N-acetylglucosamine)-L-ala-D-glu-meso-2,6-diaminopimeloyl-D-ala-D-ala + 0.144104 UTP + 0.423162 L-Valine + 0.000341 Zinc -> 53.95 ADP + 53.95 H+ + 53.9457 Phosphate + 0.773903 Diphosphate  (cytosol)

14. Acetolactate synthase
   2-(alpha-Hydroxyethyl)thiamine diphosphate + Pyruvate -> (S)-2-Acetolactate + H+ + Thiamine diphosphate  (cytosol)
   Genes: k141_14_33 and k141_14_34 and k141_165_4

15. L-alanine dehydrogenase
   2 H+ + NADH + Ammonia + Pyruvate -> L-Alanine + H2O + NAD+  (cytosol)
   Genes: k141_135_9

16. L-asparaginase
   L-Asparagine + H2O -> L-Aspartate + H+ + Ammonia  (cytosol)
   Genes: k141_138_51

17. L-aspartate oxidase (deaminating; oxaloacetate)
   L-Aspartate + H2O + O2 -> Hydrogen peroxide + H+ + Ammonia + Oxaloacetate  (cytosol)
   Genes: k141_257_55

18. Catalase  periplasm
   2 Hydrogen peroxide -> 2 H2O + O2  (periplasm)
   Genes: k141_109_40

19. Carbamate kinase
   ATP + CO2 + Ammonia -> ADP + Carbamoyl phosphate + H+  (cytosol)
   Genes: k141_111_12

20. CTP synthase (NH3)
   ATP + Ammonia + UTP -> ADP + CTP + H+ + Phosphate  (cytosol)
   Genes: k141_249_96

21. Dihydromonapterin reductase
   Dihydromonapterin + H+ + NADH -> NAD+ + Tetrahydromonapterin  (cytosol)
   Genes: k141_151_4

22. Diaminohydroxyphosphoribosylaminopyrimidine deaminase
   2 5 Diamino 6 hydroxy 4 5 phosphoribosylamino pyrimidine + H2O -> 5-Amino-6-(5'-phosphoribosylamino)uracil + Ammonia  (cytosol)
   Genes: k141_207_33

23. FGFT
   N2-Formyl-N1-(5-phospho-D-ribosyl)glycinamide + 2 H+ + 5,6,7,8-Tetrahydrofolate -> N1-(5-Phospho-D-ribosyl)glycinamide + H2O + 5,10-Methenyltetrahydrofolate  (cytosol)
   Genes: k141_109_156 or k141_139_43

24. Flavodoxin reductase (NADPH), EC 1.19.1.1
   Flavodoxin (oxidized) - obsolete + H+ + NADPH -> Flavodoxin (reduced) - obsolete + NADP+  (cytosol)
   Genes: (k141_117_31 and k141_5_26) or (k141_241_38 and k141_5_26)

25. Carboxylic acid dissociation
   H+ + Bicarbonate <-> Carbonic acid  (cytosol)
   Genes: none (spontaneous)

26. Histidinol dehydrogenase
   L-Histidinol + NAD+ -> 2 H+ + L-Histidinal + NADH  (cytosol)
   Genes: k141_172_70

27. Histidinal dehydrogenase
   H2O + L-Histidinal + NAD+ -> H+ + L-Histidine + NADH  (cytosol)
   Genes: k141_172_70

28. Hydroxymethylbilane synthase
   H2O + 4 Porphobilinogen -> 4 H+ + Hydroxymethylbilane + 4 Ammonia  (cytosol)
   Genes: k141_68_38

29. Malolactic enzyme
   H+ + L-Malate -> CO2 + L-Lactate  (cytosol)
   Genes: k141_160_11

30. 2C-methyl-D-erythritol 2,4 cyclodiphosphate dehydratase (FRDX)
   2-C-methyl-D-erythritol 2,4-cyclodiphosphate + 2 Reduced ferredoxin + H+ -> 2 Oxidized ferredoxin + 1-hydroxy-2-methyl-2-(E)-butenyl 4-diphosphate + H2O  (cytosol)
   Genes: k141_139_62

31. NADH peroxidase, EC 1.11.1.1
   Hydrogen peroxide + H+ + NADH -> 2 H2O + NAD+  (cytosol)
   Genes: k141_74_51 or (k141_179_21 and k141_179_22)

32. NADH oxidase, EC 1.6.3.1, 1.6.3.3
   H+ + NADH + O2 -> Hydrogen peroxide + NAD+  (cytosol)
   Genes: k141_179_21 or k141_236_2 or k141_74_51

33. Phosphonate hydrogenase (periplasm)
   H2O + Phosphonate -> Hydrogen + Phosphate  (periplasm)
   Genes: k141_229_34

34. Prenyl transferase
   Farnesyl diphosphate + 4 Isopentenyl diphosphate -> All-trans-Heptaprenyl diphosphate + 4 Diphosphate  (cytosol)
   Genes: k141_69_36

35. L-threonine deaminase
   L-Threonine -> 2-Oxobutanoate + H+ + Ammonia  (cytosol)
   Genes: k141_68_8

36. Thymidine kinase GTPThymidine
   GTP + Thymidine -> DTMP + GDP + H+  (cytosol)
   Genes: k141_50_1

37. Tryptophan synthase
   C'-(3-Indolyl)-glycerol 3-phosphate -> Glyceraldehyde 3-phosphate + Indole  (cytosol)
   Genes: k141_251_3 and k141_251_4

38. Tryptophan synthase
   Indole + L-Serine <-> H2O + L-Tryptophan  (cytosol)
   Genes: k141_251_3 and k141_251_4

39. Aromatic amino acid aminotransferase phenylalanine
   Indolepyruvate + L-Phenylalanine <-> Phenylpyruvate + L-Tryptophan  (cytosol)
   Genes: k141_179_27

40. Aromatic amino acid aminotransferase phenylalanine
   4-Methyl-2-oxopentanoate + L-Phenylalanine <-> L-Leucine + Phenylpyruvate  (cytosol)
   Genes: k141_179_27

41. Aromatic amino acid aminotransferase tryptophan
   4-Methyl-2-oxopentanoate + L-Tryptophan <-> Indolepyruvate + L-Leucine  (cytosol)
   Genes: k141_179_27

42. Aromatic amino acid aminotransferase tryptophan
   (S)-3-Methyl-2-oxopentanoate + L-Tryptophan <-> L-Isoleucine + Indolepyruvate  (cytosol)
   Genes: k141_179_27

43. Aromatic amino acid aminotransferase phenylalanine
   (S)-3-Methyl-2-oxopentanoate + L-Phenylalanine <-> L-Isoleucine + Phenylpyruvate  (cytosol)
   Genes: k141_179_27

44. Aromatic amino acid aminotransferase tyrosine
   (S)-3-Methyl-2-oxopentanoate + L-Tyrosine <-> 3-(4-Hydroxyphenyl)pyruvate + L-Isoleucine  (cytosol)
   Genes: k141_179_27

45. Aromatic amino acid aminotransferase tyrosine
   4-Methyl-2-oxopentanoate + L-Tyrosine <-> 3-(4-Hydroxyphenyl)pyruvate + L-Leucine  (cytosol)
   Genes: k141_179_27

46. Aromatic amino acid aminotransferase tyrosine
   Phenylpyruvate + L-Tyrosine <-> 3-(4-Hydroxyphenyl)pyruvate + L-Phenylalanine  (cytosol)
   Genes: k141_179_27

47. Aromatic amino acid aminotransferase tyrosine
   Indolepyruvate + L-Tyrosine <-> 3-(4-Hydroxyphenyl)pyruvate + L-Tryptophan  (cytosol)
   Genes: k141_179_27

48. Phosphoadenylyl selenate reductase  glutaredoxin
   3'-Phosphoadenylylselenate + Glutaredoxin (reduced) -> Glutaredoxin (oxidized) + 2 H+ + Adenosine 3',5'-bisphosphate + Selenite  (cytosol)
   Genes: k141_264_53

49. Glutaredoxin reductase, EC 1.8.4.2
   Glutaredoxin (oxidized) + 2 Reduced glutathione -> Glutaredoxin (reduced) + Oxidized glutathione  (cytosol)
   Genes: k141_138_28 or k141_215_82 or k141_224_41 or k141_264_53

50. Glutamine synthetase
   ATP + L-Glutamate + Ammonia -> ADP + L-Glutamine + Phosphate  (cytosol)
   Genes: k141_209_29

51. Glutaminase
   L-Glutamine + H2O -> L-Glutamate + H+ + Ammonia  (cytosol)
   Genes: k141_118_15

52. Glutamyl tRNA synthetase
   ATP + L-Glutamate + TRNA (Glu) -> AMP + L-Glutamyl-tRNA(Glu) + Diphosphate  (cytosol)
   Genes: k141_173_1

53. Glycine oxidoreductase (NADH)
   Glyoxylate + 2 H+ + NADH + Ammonia -> Glycine + H2O + NAD+  (cytosol)
   Genes: k141_135_9

54. Glycine oxidase
   Glycine + H2O + O2 -> Glyoxylate + Hydrogen peroxide + H+ + Ammonia  (cytosol)
   Genes: k141_70_19

Genes: k141_160_10, k141_14_33, k141_14_34, k141_165_4, k141_227_80, k141_239_19, k141_238_16, k141_257_63, k141_68_16, k141_264_53, k141_111_11, k141_111_10, k141_135_9, k141_109_119, k141_178_23, k141_138_51, k141_257_55, k141_109_40, k141_111_12, k141_249_96, k141_151_4, k141_207_33, k141_109_156, k141_139_43, k141_117_31, k141_5_26, k141_241_38, k141_209_29, k141_118_15, k141_173_1, k141_70_19, k141_138_28, k141_215_82, k141_224_41, k141_172_70, k141_68_38, k141_160_11, k141_139_62, k141_74_51, k141_179_21, k141_179_22, k141_236_2, k141_229_34, k141_69_36, k141_68_8, k141_50_1, k141_251_3, k141_251_4, k141_179_27